Arginine and proline metabolism in Campylobacter jejuni subsp jejuni LMG 23223
Subsystem of AGORA2 Campylobacter jejuni subsp jejuni LMG 23223, a genome-scale metabolic model of Campylobacter jejuni subsp jejuni LMG 23223, version 2.01. It holds 26 reactions and 28 genes.

reaction | equation | compartment | EC | gene rule | PMID
1P4H2CBXLAH: 1-Pyrroline-4-hydroxy-2-carboxylate aminohydrolase (decyclizing) | 1-Pyrroline-4-hydroxy-2-carboxylate + H2O + H+ <-> 2,5-Dioxopentanoate + Ammonium | cytosol | 3.5.4.22 | CJE104_RS07765 | -
ACGK: acetylglutamate kinase | N-acetyl-L-glutamate(2-) + ATP -> N-acetyl-L-gamma-glutamyl phosphate(3-) + ADP | cytosol | 2.7.2.8 | 889241.3.1449.peg | -
ACOCT: N-acetylornithine carbamoyltransferase | N(2)-acetyl-L-ornithine + Carbamoyl phosphate -> N-Acetyl-L-citrulline + phosphate | cytosol | 2.1.3.9 | CJE104_RS07660 or WP_002872277.1 | -
ACOTA: acetylornithine transaminase | N(2)-acetyl-L-ornithine + 2-Oxoglutarate <-> 2-acetamido-5-oxopentanoate + L-glutamate | cytosol | 2.6.1.11 | 889241.3.1448_7.peg | -
GLU5K: glutamate 5-kinase | ATP + L-glutamate -> ADP + L-Glutamate 5-phosphate | cytosol | 2.7.2.11 | 889241.3.92.peg | -
G5SDr: Glutamate-5-semialdehyde dehydrogenase, reversible | L-Glutamate 5-phosphate + H+ + NADPH <-> L-Glutamate 5-semialdehyde + NADP+ + phosphate | cytosol | 1.2.1.41 | 889241.3.890.peg | -
ADMDC: Adenosylmethionine Decarboxylase | S-Adenosyl-L-methionine + H+ -> S-Adenosylmethioninamine + CO2 | cytosol | 4.1.1.50 | - | -
ALPHNH: allophanate hydrolase | Allophanate + H2O + 3 H+ -> 2 CO2 + 2 Ammonium | cytosol | 3.5.1.54 | (WP_002873044.1 or WP_002858255.1) or (CJE104_RS00555 and CJE104_RS00550) | -
AMID: amidase | 4-Guanidinobutanamide + H2O -> 4-Guanidinobutanoate + Ammonium | cytosol | 3.5.1.4 | CJE104_RS02580 | -
ARGAMDTR: L-Arginine:glycine amidinotransferase | 4-Aminobutanoate + L-arginine <-> 4-Guanidinobutanoate + Ornithine | cytosol | - | WP_002872996.1 or CJE104_RS01020 | -
AMID2: amidase | H2O + 2-Phenylacetamide -> Ammonium + phenylacetate | cytosol | 3.5.1.4 | CJE104_RS02580 | -
AMID4: amidase | Acetamide + H2O -> Acetate + Ammonium | cytosol | 3.5.1.4 | CJE104_RS02580 | -
AMID5: amidase | Acrylamide + H2O -> acrylate + Ammonium | cytosol | 3.5.1.4 | CJE104_RS02580 | -
ARGDC: arginine decarboxylase | L-arginine + H+ -> agmatinium(2+) + CO2 | cytosol | 4.1.1.19 | CJE104_RS04755 or WP_032599517.1 | -
AGMD: Agmantine deiminase | agmatinium(2+) + H2O -> N-Carbamoylputrescine + Ammonium | cytosol | 3.5.3.12 | CJE104_RS02590 | -
CRTNIH: Creatinine iminohydrolase | creatinine + H2O + H+ <-> N-Methylhydantoin + Ammonium | cytosol | - | CJE104_RS03970 | -
EHGLAT: L-Erythro-4-Hydroxyglutamate:2-Oxoglutarate Aminotransferase | 2-Oxoglutarate + erythro-4-hydroxy-L-glutamate(1-) -> 4-hydroxy-2-oxoglutarate(2-) + L-glutamate | cytosol | 2.6.1.1 | CJE104_RS04765 or CJE104_RS01775 or WP_002872894.1 or WP_002872569.1 | -
GGGABADr: gamma-glutamyl-gamma aminobutyric acid dehydrogenase | gamma-glutamyl-gamma-butyraldehyde + H2O + NADP+ <-> gamma-glutamyl-gamma aminobutyric acid + 2 H+ + NADPH | cytosol | 1.2.1.- | WP_002872498.1 or CJE104_RS05395 | -
GGGABARr: Gamma-glutamyl-gamma aminobutyric acid dehydrogenase, NAD | gamma-glutamyl-gamma-butyraldehyde + H2O + NAD+ <-> gamma-glutamyl-gamma aminobutyric acid + 2 H+ + NADH | cytosol | 1.2.1.- | CJE104_RS05395 or WP_002872498.1 | -
GSPMDS: Glutathionylspermidine synthetase | ATP + Reduced glutathione + Spermidine -> ADP + Glutathionylspermidine + H+ + phosphate | cytosol | 6.3.1.8 | WP_002858689.1 | -
MTAN: methylthioadenosine nucleosidase | 5-Methylthioadenosine + H2O -> 5-Methylthio-D-ribose + Adenine | cytosol | 3.2.2.16 | - | -
P5CRyr: L-ProlineNADP+ 5-oxidoreductase | NADP+ + L-proline <-> 1-Pyrroline-5-carboxylate + 2 H+ + NADPH | cytosol | 1.5.1.2 | CJE104_RS05125 or WP_002872529.1 | -
PRO1x: L-ProlineNAD+ 5-Oxidoreductase | NAD+ + L-proline -> 1-Pyrroline-5-carboxylate + 2 H+ + NADH | cytosol | 1.5.1.2, 1.5.99.8 | CJE104_RS05125 or WP_002872529.1 | -
PROD2: Proline Dehydrogenase | FAD + L-proline -> 1-Pyrroline-5-carboxylate + FADH2 + H+ | cytosol | 1.5.-.-, 1.5.99.8 | CJE104_RS06960 | -
PROD3: Proline dehydrogenase (trans-4-Hydroxy-L-proline) | trans-4-hydroxy-L-proline + FAD <-> L-1-Pyrroline-3-hydroxy-5-carboxylate + FADH2 + H+ | cytosol | 1.5.99.8 | CJE104_RS06960 | -
UREA: urease | H2O + 2 H+ + Urea -> CO2 + 2 Ammonium | cytosol | 3.5.1.5 | CJE104_RS02580 | -

Genes: CJE104_RS07765, 889241.3.1449.peg, CJE104_RS07660, WP_002872277.1, 889241.3.1448_7.peg, CJE104_RS02590, WP_002873044.1, WP_002858255.1, CJE104_RS00555, CJE104_RS00550, CJE104_RS02580, WP_002872996.1, CJE104_RS01020, CJE104_RS04755, WP_032599517.1, CJE104_RS03970, CJE104_RS04765, CJE104_RS01775, WP_002872894.1, WP_002872569.1, 889241.3.890.peg, WP_002872498.1, CJE104_RS05395, 889241.3.92.peg, WP_002858689.1, CJE104_RS05125, WP_002872529.1, CJE104_RS06960